Cardiolipin Biosynthesis CL(i-12:0/13:0/i-18:0/19:0) (SMP0228252)

Organism: Homo sapiens
Category: Metabolite Pathway / Metabolic

Reactions among these elements
1. Dihydroxyacetone phosphate + NADH => Glycerol 3-phosphate + NAD; catalysed by Glycerol-3-phosphate dehydrogenase [NAD(+)], cytoplasmic (GPD1)
2. Isododecanoyl-CoA + Glycerol 3-phosphate => Coenzyme A + LysoPA(i-12:0/0:0); catalysed by Glycerol-3-phosphate acyltransferase (GPAM)

Proteins
Glycerol-3-phosphate dehydrogenase [NAD(+)], cytoplasmic (GPD1, P21695); 1-Acyl-sn-glycerol-3-phosphate acyltransferase epsilon (AGPAT5, Q9NUQ2); Phosphatidate cytidylyltransferase 2 (CDS2, O95674); CDP-diacylglycerol--glycerol-3-phosphate 3-phosphatidyltransferase, mitochondrial (PGS1, Q32NB8); Phosphatidylglycerophosphatase and protein-tyrosine phosphatase 1 (PTPMT1, Q8WUK0); Cardiolipin synthase (CRLS1, Q9UJA2); Glycerol-3-phosphate acyltransferase

Genes in the diagram
GPAM

Metabolites
Coenzyme A; Cytidine monophosphate; Cytidine triphosphate; Dihydroxyacetone phosphate; Glycerol 3-phosphate; Hydrogen Ion; Isododecanoyl-CoA; LysoPA(i-12:0/0:0); NAD; NADH; PG(16:0/16:0); Phosphate; Pyrophosphate; Tridecanoyl-CoA; Water

Description
Cardiolipin (CL) is an important component of the inner mitochondrial membrane where it constitutes about 20% of the total lipid composition. It is essential for the optimal function of numerous enzymes that are involved in mitochondrial energy metabolism (Wikipedia). Cardiolipin biosynthesis occurs mainly in the mitochondria, but there also exists an alternative synthesis route for CDP-diacylglycerol that takes place in the endoplasmic reticulum. This second route may supplement this pathway. All membrane-localized enzymes are coloured dark green in the image. First, dihydroxyacetone phosphate (or glycerone phosphate) from glycolysis is used by the cytosolic enzyme glycerol-3-phosphate dehydrogenase [NAD(+)] to synthesize sn-glycerol 3-phosphate. Second, the mitochondrial outer membrane enzyme glycerol-3-phosphate acyltransferase esterifies an acyl-group to the sn-1 position of sn-glycerol 3-phosphate to form 1-acyl-sn-glycerol 3-phosphate (lysophosphatidic acid or LPA). Third, the enzyme 1-acyl-sn-glycerol-3-phosphate acyltransferase converts LPA into phosphatidic acid (PA or 1,2-diacyl-sn-glycerol 3-phosphate) by esterifying an acyl-group to the sn-2 position of the glycerol backbone. PA is then transferred to the inner mitochondrial membrane to continue cardiolipin synthesis. Fourth, magnesium-dependent phosphatidate cytidylyltransferase catalyzes the conversion of PA into CDP-diacylglycerol. Fifth, CDP-diacylglycerol--glycerol-3-phosphate 3-phosphatidyltransferase synthesizes phosphatidylglycerophosphate (PGP). Sixth, phosphatidylglycerophosphatase and protein-tyrosine phosphatase dephosphorylates PGP to form phosphatidylglycerol (PG). Last, cardiolipin synthase catalyzes the synthesis of cardiolipin by transferring a phosphatidyl group from a second CDP-diacylglycerol to PG. It requires a divalent metal cation cofactor.

References
PMID 16678169, PMID 21173190, PMID 22409430, PMID 18238778, PMID 16460752, PMID 24549054, PMID 7772607, PMID 14702039, PMID 17974005